SRR9220350.asm1 (Gibbons-Lab/2021_microbiome_course_data): Aromatic Compounds Degradation, Toluene Pathway
Organism: an organism or community that the file does not name
10 reactions and 1 gene.
The model file names no subsystems; reactions are grouped by the subsystem or pathway that their identifiers have in BiGG, VMH, KEGG or MetaCyc, so a group may be only a fragment of its pathway.

1. Toluene monooxygenase  pWW0, EC 1.14.13.-
   H+ + NADH + O2 + P-methyltoluene → 4-methylbenzyl alcohol + H2O + NAD+  (cytosol)

2. Benzyl alcohol dehydrogenase, EC 1.1.1.21, 1.1.1.90
   4-methylbenzyl alcohol + NAD+ → P-methylbenzaldehyde + H+ + NADH  (cytosol)

3. Benzaldehyde dehydrogenase, EC 1.2.1.28, 1.2.1.3, 1.2.1.7
   P-methylbenzaldehyde + H2O + NAD+ → 2 H+ + NADH + P-toluate  (cytosol)

4. Benzoate 1 2 dioxygenase, EC 1.14.12.-, 1.14.12.10
   H+ + NADH + O2 + P-toluate → Cis-1,2-Dihydroxy-4-methylcyclohexa-3,5-diene-1-carboxylate + NAD+  (cytosol)

5. 1 2 dihydrodihydroxybenzoate dehydrogenase, EC 1.3.1.67
   Cis-1,2-Dihydroxy-4-methylcyclohexa-3,5-diene-1-carboxylate + NAD+ → 4-Methylcatechol + CO2 + NADH  (cytosol)

6. Catechol 2 3 dioxygenase, EC 1.13.11.2
   4-Methylcatechol + O2 → H+ + 2-Hydroxy-5-methyl-cis,cis-muconic semialdehyde  (cytosol)

7. 2 hydroxymuconic semi aldehyde  p xylene, EC 3.7.1.9
   H2O + 2-Hydroxy-5-methyl-cis,cis-muconic semialdehyde → 2-Hydroxy-cis-hex-2,4-dienoate + Formate + H+  (cytosol)

8. 2 oxopent 4 enoate hydratase p xylene, EC 4.2.1.132, 4.2.1.80
   2-Hydroxy-cis-hex-2,4-dienoate + H2O → 4-Hydroxy-2-oxohexanoic acid  (cytosol)

9. 4-hydroxy-2-oxopentanoate aldolase(p-xylene), EC 4.1.2.n4, 4.1.3.39, 4.1.3.43
   4-Hydroxy-2-oxohexanoic acid → Propanal + Pyruvate  (cytosol)
   Genes: k141_103_17

10. Toluene monooxygenase  pWW0, EC 1.14.13, 1.14.13.
   H+ + NADH + O2 + Toluene → Benzyl alcohol + H2O + NAD+  (cytosol)